Oxidative Phosphorylation in an organism or community that the file does not name
Subsystem of CHCC4895 (Chrats-Melkonian/mi_cheese), a genome-scale metabolic model of an organism or community that the file does not name. It holds 8 reactions and 7 genes.
The model file names no subsystems; reactions are grouped by the subsystem or pathway that their identifiers have in BiGG, VMH, KEGG or MetaCyc, so a group may be only a fragment of its pathway.

1. Calcium transport via ABC system, EC 3.6.3.8
   ATP [cytosol] + H2O [cytosol] + Calcium [extracellular space] → ADP [cytosol] + Calcium [cytosol] + H+ [cytosol] + Phosphate [cytosol]
   Genes: CHCC4895_ID_14_54

2. NADH dehydrogenase (ubiquinone-8 )
   H+ + NADH + Ubiquinone-8 → NAD+ + Ubiquinol-8  (cytosol)
   Genes: CHCC4895_ID_12_40

3. NADH dehydrogenase (demethylmenaquinone-8 & 2.8 protons), EC 1.6.5.3
   2-Demethylmenaquinone 8 [cytosol] + 3.8 H+ [cytosol] + NADH [cytosol] → 2-Demethylmenaquinol 8 [cytosol] + NAD+ [cytosol] + 2.8 H+ [extracellular space]
   Genes: CHCC4895_ID_12_40

4. Tetrathionate Dehydrogenase ubiquinone 8  periplasm
   Ubiquinol-8 [cytosol] + Tetrathionate [periplasm] → Ubiquinone-8 [cytosol] + 2 H+ [periplasm] + 2 Thiosulfate [periplasm]

5. Thioredoxin reductase (NADPH), EC 1.8.1.9
   H+ + NADPH + Oxidized thioredoxin → NADP+ + Reduced thioredoxin  (cytosol)
   Genes: CHCC4895_ID_12_46 or CHCC4895_ID_1_30 or CHCC4895_ID_28_15 or CHCC4895_ID_5_130

6. Cytochrome oxidase bd (menaquinol-8: 2 protons) (periplasm)
   2 H+ [cytosol] + Menaquinol 8 [cytosol] + 0.5 O2 [cytosol] → H2O [cytosol] + Menaquinone 8 [cytosol] + 2 H+ [periplasm]
   Genes: CHCC4895_ID_26_47

7. NADH dehydrogenase (menaquinone-8 & 0 protons)
   H+ + Menaquinone 8 + NADH → Menaquinol 8 + NAD+  (cytosol)
   Genes: CHCC4895_ID_12_40

8. NADH dehydrogenase (menaquinone-8 & 2 protons), EC 1.6.5.3
   3 H+ [cytosol] + Menaquinone 8 [cytosol] + NADH [cytosol] → Menaquinol 8 [cytosol] + NAD+ [cytosol] + 2 H+ [extracellular space]
   Genes: CHCC4895_ID_12_40